One subsystem of AGORA2 Acinetobacter pittii D499, a genome-scale metabolic model of Acinetobacter pittii D499, version 2.01: 9 reactions and 18 genes.

reaction | equation | compartment | EC | gene rule | PMID
Carbamoyl-Phosphate Synthase (Glutamine-Hydrolysing) | 2 ATP + L-glutamine + H2O + Bicarbonate => 2 ADP + Carbamoyl phosphate + L-glutamate + 2 H+ + phosphate | cytosol | 6.3.5.5 | 1086014.3.853_1.peg or 1086014.3.854_4.peg | -
aspartate carbamoyltransferase | L-aspartate + Carbamoyl phosphate => N-Carbamoyl-L-aspartate + H+ + phosphate | cytosol | 2.1.3.2 | 1086014.3.2532_5.peg | -
Dihydroorotase | (S)-dihydroorotate + H2O <=> N-Carbamoyl-L-aspartate + H+ | cytosol | 3.5.2.3 | 1086014.3.2531_6.peg or 1086014.3.2669_6.peg | -
CTP Synthase (Glutamine) | ATP + L-glutamine + H2O + UTP => ADP + CTP + L-glutamate + 2 H+ + phosphate | cytosol | 6.3.4.2 | 1086014.3.1703_19.peg | -
dihydoorotic acid dehydrogenase (quinone8) | (S)-dihydroorotate + Ubiquinone-8 => Orotate + Ubiquinol-8 | cytosol | 1.3.5.2 | 1086014.3.1345_7.peg | -
Orotidine-5-phosphate pyrophosphate phosphoribosyltransferase | Orotate + 5-Phospho-alpha-D-ribose 1-diphosphate => Orotidine 5-phosphate + Diphosphate | cytosol | 2.4.2.10 | 1086014.3.206_13.peg | -
Orotidine-5-Phosphate Decarboxylase | H+ + Orotidine 5-phosphate => CO2 + UMP | cytosol | 4.1.1.23 | 1086014.3.2114_14.peg | -
dihydroorotic acid (menaquinone-8) | (S)-dihydroorotate + Menaquinone 8 => Menaquinol 8 + Orotate | cytosol | 1.3.5.2 | 1086014.3.1345_7.peg | -
yUMP synthetase | alpha-D-Ribose 5-phosphate + uracil <=> H2O + Pseudouridine 5-phosphate | cytosol | 4.2.1.70 | ((KOO_RS0105840 or KOO_RS0117675) and KOO_RS0102155) or (unknown gene and KOO_RS0117790 and (KOO_RS0119325 or KOO_RS0105910) and KOO_RS0115740 and KOO_RS0115530 and KOO_RS0107830) | -

Genes: 1086014.3.2532_5.peg, 1086014.3.853_1.peg, 1086014.3.854_4.peg, 1086014.3.1703_19.peg, 1086014.3.1345_7.peg, 1086014.3.2531_6.peg, 1086014.3.2669_6.peg, 1086014.3.2114_14.peg, 1086014.3.206_13.peg, KOO_RS0105840, KOO_RS0117675, KOO_RS0102155, KOO_RS0117790, KOO_RS0119325, KOO_RS0105910, KOO_RS0115740, KOO_RS0115530, KOO_RS0107830

Subsystem: Pyrimidine synthesis